Sphingolipid metabolism in Gardnerella vaginalis
Subsystem of 2702.97 (emmamglass/bacterialvaginosis_interactions), a genome-scale metabolic model of Gardnerella vaginalis. It holds 6 reactions and 6 genes.
The model file names no subsystems; reactions are grouped by the subsystem or pathway that their identifiers have in BiGG, VMH, KEGG or MetaCyc, so a group may be only a fragment of its pathway.
The model names genes by KEGG entries, such as alus:STSP2_02529. These are probably homologs, not this organism's own genes.

1. R06099, EC 3.2.1.23
   LacCer + H2O ⇌ alpha-D-Galactose + Glucocerebroside  (cytosol)
   Genes: alus:STSP2_02529 or lrs:PX52LOC_03356 or gvg:HMPREF0421_20100 or bbp:BBPR_0482

2. Sulfatide sulfohydrolase, EC 3.1.6.1, 3.1.6.8
   Sulfatide + H2O ⇌ Cerebroside + Sulfate + H+  (cytosol)
   Genes: vir:X953_15095

3. Acylneuraminyl hydrolase, EC 3.2.1.18
   5-acetamido-3,5-dideoxy-D-glycero-beta-D-galacto-non-2-ulopyranosonate + Cerebroside ⇌ GM4 + H2O  (cytosol)
   Genes: gvg:HMPREF0421_20186

4. Sphinganine:NADP+ 3-oxidoreductase, EC 1.1.1.102
   Sphinganine + NADP ⇌ 3-Dehydrosphinganine + NADPH + H+  (cytosol)

5. Palmitoyl-CoA:L-serine C-palmitoyltransferase (decarboxylating), EC 2.3.1.50
   L-Serine + H+ + Palmitoyl-CoA ⇌ 3-Dehydrosphinganine + CoA + CO2  (cytosol)

6. Sphinganine Kinase, EC 2.7.1.91
   ATP + Sphinganine ⇌ ADP + H+ + Sphinganine 1-phosphate  (cytosol)

Genes: alus:STSP2_02529, lrs:PX52LOC_03356, gvg:HMPREF0421_20100, bbp:BBPR_0482, vir:X953_15095, gvg:HMPREF0421_20186